Pathway: Degradation of aromatic compounds - Streptococcus australis
KEGG pathway saup01220
Organism: Streptococcus australis (Prokaryotes > Bacteria > Bacilli > Streptococcus)
The steps and any description are KEGG's general ones. This genome's genes are matched to them by orthology.
Class: Pathway map

Microorganisms are known to be capable of degrading diverse chemical substances including man-made chemicals in the environment that are mostly aromatic compounds. This diagram illustrates combination patterns of reaction modules for biodegradation of aromatic compounds, consisting of three main types of ring dihydroxylation modules, followed by meta- or ortho-cleavage modules, together with an optional preprocessing module for converting methyl group to carboxyl group on the aromatic ring.

Reactions:
  Catechol => 2-Hydroxymuconate semialdehyde. Catechol + Oxygen <=> 2-Hydroxymuconate semialdehyde (R00816, EC 1.13.11.2). Catalysed by catechol 2,3-dioxygenase: catE (NCTC3168_01441).
  2-Hydroxymuconate <=> gamma-Oxalocrotonate (R03966, EC 5.3.2.6). Catalysed by 4-oxalocrotonate tautomerase: xylH (NCTC3168_01670).
  Acetaldehyde => Acetyl-CoA. Acetaldehyde + CoA + NAD+ <=> Acetyl-CoA + NADH + H+ (R00228, EC 1.2.1.10). Catalysed by acetaldehyde dehydrogenase / alcohol dehydrogenase: adhE (NCTC3168_00697).
  4-Methylcatechol => 2-Hydroxy-5-methyl-cis,cis-muconic semialdehyde. 4-Methylcatechol + Oxygen <=> 2-Hydroxy-5-methyl-cis,cis-muconic semialdehyde (R05295, EC 1.13.11.2). Catalysed by catechol 2,3-dioxygenase: catE.
  2-Hydroxy-5-methyl-cis,cis-muconate <=> 2-Oxo-5-methyl-cis-muconate (R05389, EC 5.3.2.6). Catalysed by 4-oxalocrotonate tautomerase: xylH.
  2,3-Dihydroxytoluene => 2-Hydroxy-6-keto-2,4-heptadienoate. 2,3-Dihydroxytoluene + Oxygen <=> 2-Hydroxy-6-keto-2,4-heptadienoate (R04089, EC 1.13.11.2). Catalysed by catechol 2,3-dioxygenase: catE.
  3-Vinylcatechol => 2-Hydroxy-6-oxoocta-2,4,7-trienoate. 3-Vinylcatechol + Oxygen <=> 2-Hydroxy-6-oxoocta-2,4,7-trienoate (R05404, EC 1.13.11.2). Catalysed by catechol 2,3-dioxygenase: catE.
  1-Hydroxymethylnaphthalene => 1-Naphthaldehyde. 1-Hydroxymethylnaphthalene + NAD+ <=> 1-Naphthaldehyde + NADH + H+ (R06917, EC 1.1.1.1). Catalysed by acetaldehyde dehydrogenase / alcohol dehydrogenase: adhE; alcohol dehydrogenase, propanol-preferring: adhP (NCTC3168_00311).
  (2-Naphthyl)methanol => 2-Naphthaldehyde. (2-Naphthyl)methanol + NAD+ <=> 2-Naphthaldehyde + NADH + H+ (R06927, EC 1.1.1.1). Catalysed by acetaldehyde dehydrogenase / alcohol dehydrogenase: adhE; alcohol dehydrogenase, propanol-preferring: adhP.
